beta-Alanine metabolism in an organism or community that the file does not name
Subsystem of BC01_69 (blhansen/GEM_method_review), a genome-scale metabolic model of an organism or community that the file does not name. It holds 3 reactions and 8 genes.
The model file names no subsystems; reactions are grouped by the subsystem or pathway that their identifiers have in BiGG, VMH, KEGG or MetaCyc, so a group may be only a fragment of its pathway.

1. Spermidine:(acceptor) oxidoreductase (SPMDOX)
   water + dioxygen + spermidine(3+) → trimethylenediaminium + 4-ammoniobutanal + hydrogen peroxide  (cytoplasm)

2. 1,3-Diaminopropane:oxygen oxidoreductase (deaminating) (13DAMPPOX)
   trimethylenediaminium + water + dioxygen → 3-aminopropanal + hydrogen peroxide + ammonium  (cytoplasm)
   Genes: HGNC:549 or HGNC:550 or HGNC:80

3. beta-Aminopropion aldehyde:NAD+ oxidoreductase (BAMPPALDOX)
   3-aminopropanal + water + NAD(1-) → beta-alanine + 2 proton + NADH(2-)  (cytoplasm)
   Genes: HGNC:15472 or HGNC:402 or HGNC:403 or HGNC:412 or HGNC:877

Genes: HGNC:549, HGNC:550, HGNC:80, HGNC:15472, HGNC:402, HGNC:403, HGNC:412, HGNC:877